Enterococcus_faecalis_ATCC_19433_SEED_model (Waschina/gapseqEval): genome-scale metabolic model of Enterococcus faecalis ATCC 19433 = NBRC 100480
File GCF_000392875_1.sbml in the GitHub repository Waschina/gapseqEval.

The model has 1131 reactions, 1260 metabolites and 603 genes. Metabolites by compartment: cytosol_0 1088, extracellular_0 172.
The model file names no subsystems; reactions are grouped by the subsystem or pathway that their identifiers have in BiGG, VMH, KEGG or MetaCyc, so a group may be only a fragment of its pathway.

Subsystems (reactions, genes):
- Reactions with no subsystem: 330, 233
- Transport: 90, 95
- Exchange and demand reactions: 88, 0
- Purine metabolism: 69, 48
- Pyrimidine metabolism: 53, 43
- Glycolysis / Gluconeogenesis: 22, 35
- Fatty acid biosynthesis: 19, 6
- Arginine and proline metabolism: 18, 17
- Glycine, serine and threonine metabolism: 17, 19
- Amino sugar and nucleotide sugar metabolism: 16, 20
- Porphyrin and chlorophyll metabolism: 15, 2
- Pentose phosphate pathway: 15, 22
- Ubiquinone and other terpenoid-quinone biosynthesis: 14, 9
- Valine, leucine and isoleucine degradation: 13, 5
- Pentose and glucuronate interconversions: 12, 14
- Galactose metabolism: 12, 21
- Nicotinate and nicotinamide metabolism: 12, 10
- Folate biosynthesis: 11, 8
- Pantothenate and CoA biosynthesis: 11, 11
- Terpenoid backbone biosynthesis: 10, 11
- Glycerophospholipid metabolism: 10, 12
- Phenylalanine, tyrosine and tryptophan biosynthesis: 10, 8
- Fructose and mannose metabolism: 10, 13
- One carbon pool by folate: 10, 6
- Pyruvate metabolism: 10, 18
- Cysteine and methionine metabolism: 9, 12
- Alanine, aspartate and glutamate metabolism: 9, 10
- Lysine biosynthesis: 8, 5
- Propanoate metabolism: 8, 8
- Peptidoglycan biosynthesis: 7, 5
- Starch and sucrose metabolism: 7, 6
- Streptomycin biosynthesis: 7, 8
- Thiamine metabolism: 7, 7
- Glyoxylate and dicarboxylate metabolism: 7, 7
- Naphthalene degradation: 7, 2
- Primary bile acid biosynthesis: 6, 3
- Vitamin B6 metabolism: 6, 4
- Anthocyanin biosynthesis: 6, 1
- Glutathione metabolism: 5, 6
- Histidine metabolism: 5, 5
- Sphingolipid metabolism: 4, 4
- Atrazine degradation: 4, 3
- Retinol metabolism: 4, 2
- D-Glutamine and D-glutamate metabolism: 4, 3
- Methane metabolism: 3, 4
- beta-Alanine metabolism: 3, 4
- Glycerolipid metabolism: 3, 4
- Taurine and hypotaurine metabolism: 3, 4
- Inositol phosphate metabolism: 3, 4
- Geraniol degradation: 3, 1
- Riboflavin metabolism: 3, 2
- superpathway of chorismate metabolism: 3, 2
- Chloroalkane and chloroalkene degradation: 3, 2
- Drug metabolism - cytochrome P450: 3, 1
- Nitrogen metabolism: 3, 1
- Limonene and pinene degradation: 2, 1
- Ascorbate and aldarate metabolism: 2, 3
- Fatty Acid Degradation: 2, 2
- Steroid biosynthesis: 2, 1
- Carbon fixation in photosynthetic organisms: 2, 2
- Ether lipid metabolism: 2, 1
- Selenocompound metabolism: 2, 2
- Polycyclic aromatic hydrocarbon degradation: 2, 1
- Lysine degradation: 2, 2
- Butanoate metabolism: 2, 3
- sophoraflavanone G biosynthesis: 2, 2
- Tryptophan metabolism: 2, 1
- D-Alanine metabolism: 2, 1
- Carotenoid biosynthesis: 2, 2
- Glycosphingolipid biosynthesis - ganglio series: 2, 2
- Zeatin biosynthesis: 2, 1
- Drug metabolism - other enzymes: 2, 2
- C5-Branched dibasic acid metabolism: 2, 2
- Biosynthesis of siderophore group nonribosomal peptides: 1, 2
- S-adenosyl-L-methionine cycle I: 1, 1
- superpathway of (Kdo)2-lipid A biosynthesis: 1, 1
- (aminomethyl)phosphonate degradation: 1, 1
- Phosphonate and phosphinate metabolism: 1, 1
- 2-deoxy-D-glucose 6-phosphate degradation: 1, 1
- pyruvate fermentation to opines: 1, 1
- Phenylalanine metabolism: 1, 2
- L-proline biosynthesis II (from arginine): 1, 1
- poly(ribitol phosphate) wall teichoic acid biosynthesis I (B. subtilis): 1, 1
- fructan biosynthesis: 1, 1
- glycerol degradation I: 1, 1
- citrate lyase activation: 1, 1
- Citrate cycle (TCA cycle): 1, 1
- Clavulanic acid biosynthesis: 1, 2
- Synthesis and degradation of ketone bodies: 1, 1
- Lipoic acid metabolism: 1, 2
- Indole alkaloid biosynthesis: 1, 1
- superoxide radicals degradation: 1, 1
- Flavone and flavonol biosynthesis: 1, 1
- rubber biosynthesis: 1, 1
- glycerol degradation V: 1, 3
- heterolactic fermentation: 1, 2
- ATP biosynthesis: 1, 5
- Lipopolysaccharide biosynthesis: 1, 1
- aerobic respiration I (cytochrome c): 1, 2
- lactose degradation II: 1, 1
- Cyanoamino acid metabolism: 1, 1
- ophiobolin F biosynthesis: 1, 2
- Metabolism of xenobiotics by cytochrome P450: 1, 1
- Fatty acid elongation: 1, 1
- L-lysine biosynthesis V: 1, 1
- Sesquiterpenoid and triterpenoid biosynthesis: 1, 1
- Aminobenzoate degradation: 1, 1
- Tyrosine metabolism: 1, 1
- sedoheptulose bisphosphate bypass: 1, 2
- Polyketide sugar unit biosynthesis: 1, 1
- pentose phosphate pathway (oxidative branch) I: 1, 1
- Monoterpenoid biosynthesis: 1, 1
- Caprolactam degradation: 1, 1
- 2'-deoxymugineic acid phytosiderophore biosynthesis: 1, 1
- superpathway of pentose and pentitol degradation: 1, 1
- Sulfur metabolism: 1, 0
- enterobacterial common antigen biosynthesis: 1, 0
- Benzoate degradation: 1, 0

Biomass reaction GramPositiveBiomass auto biomass: 0.270429 L-Isoleucine + 0.00793966 K+ + 0.323695 L-Lysine + 0.267561 L-Alanine + 0.00793966 Co2+ + 0.0819482 L-Histidine + 0.00793966 S-Adenosyl-L-methionine + 0.00793966 Ubiquinone-8 + 0.00793966 Spermidine + 0.00793966 FAD + 0.00180606 Isoheptadecanoyllipoteichoic acid (n=24), linked, D-alanine substituted + 0.148326 L-Asparagine + 0.0282247 UTP + 0.00858713 Diisoheptadecanoylphosphatidylethanolamine + 0.307716 L-Valine + 0.00180606 Stearoyllipoteichoic acid (n=24), linked, N-acetyl-D-glucosamine + 0.00793966 fe3 + 0.00180606 Bactoprenyl diphosphate + 0.00793966 Putrescine + 0.00180606 Anteisoheptadecanoyllipoteichoic acid (n=24), linked, glucose substituted + 0.00793966 Heme + RNA transcription + 0.11104 L-Tyrosine + 0.00793966 TPP + 0.00793966 5-Methyltetrahydrofolate + 0.0101057 dCTP + 0.00793966 Cu2+ + 0.00180606 glycerol teichoic acid (n=45), linked, D-ala substituted + 0.00793966 NADP + DNA replication + 0.34746 L-Leucine + 0.00793966 NAD + 0.00793966 Menaquinone 8 + 0.00793966 Tetrahydrofolate + 0.00858713 Anteisoheptadecanoylcardiolipin (B. subtilis) + 0.00793966 Ca2+ + 0.00793966 CoA + 0.0424026 GTP + 0.0101057 dGTP + 0.0544956 L-Tryptophan + 0.00180606 glycerol teichoic acid (n=45), linked, unsubstituted + 0.00180606 Isoheptadecanoyllipoteichoic acid (n=24), linked, N-acetyl-D-glucosamine + 0.00180606 Anteisoheptadecanoyllipoteichoic acid (n=24), linked, D-alanine substituted + 41.257 H+ + 0.261005 L-Glutamate + 0.00858713 Stearoylcardiolipin (B. subtilis) + 0.00858713 Isoheptadecanoylcardiolipin (B. subtilis) + 0.00793966 10-Formyltetrahydrofolate + 0.00180606 Isoheptadecanoyllipoteichoic acid (n=24), linked, glucose substituted + 0.00793966 ACP + 0.193398 L-Arginine + 0.00793966 Pyridoxal phosphate + 0.00180606 Peptidoglycan polymer (n subunits) + 0.00180606 glycerol teichoic acid (n=45), linked, glucose substituted + 0.00793966 Sulfate + 0.261005 L-Glutamine + 0.113498 L-Methionine + 0.00180606 Stearoyllipoteichoic acid (n=24), linked, unsubstituted + 0.00180606 Stearoyllipoteichoic acid (n=24), linked, D-alanine substituted + 0.00793966 Riboflavin + 0.00793966 Fe2+ + 0.00858713 phosphatidylethanolamine dioctadecanoyl + 0.186842 L-Threonine + Protein biosynthesis + 0.00180606 tcam + 0.176189 L-Phenylalanine + 0.0261242 CTP + 0.00793966 GSH + 0.00858713 Dianteisoheptadecanoylphosphatidylethanolamine + 0.0167711 dATP + 0.216753 L-Serine + 0.0167711 TTP + 0.00793966 Mg + 0.409331 Glycine + 0.00180606 Stearoyllipoteichoic acid (n=24), linked, glucose substituted + 41.2914 ATP + 0.00180606 Anteisoheptadecanoyllipoteichoic acid (n=24), linked, N-acetyl-D-glucosamine + 0.00858713 Phosphatidylglycerol dioctadecanoyl + 0.00180606 Isoheptadecanoyllipoteichoic acid (n=24), linked, unsubstituted + 0.00793966 Cl- + 0.00858713 Dianteisoheptadecanoylphosphatidylglycerol + 0.161028 L-Proline + 0.00793966 Calomide + 0.00793966 Mn2+ + 0.00793966 2-Demethylmenaquinone 8 + 0.00793966 Siroheme + 0.056954 L-Cysteine + 0.00793966 Zn2+ + 0.00180606 Anteisoheptadecanoyllipoteichoic acid (n=24), linked, unsubstituted + 0.00858713 Diisoheptadecanoylphosphatidylglycerol + 0.148326 L-Aspartate => 0.00793966 Dimethylbenzimidazole + 0.1849 PPi + 0.00722423 Peptidoglycan polymer (n-1 subunits) + 41.257 ADP + 41.2491 Phosphate + 0.00793966 Cobinamide + Biomass + 0.00793966 apo-ACP + 45.354 H2O